Eubacterium saphenum ATCC 49989 (cgj-tang/MAMBO_MCMC_run): Lysine metabolism
Organism: Eubacterium saphenum ATCC 49989
4 reactions and 2 genes.
The model file names no subsystems; reactions are grouped by the subsystem or pathway that their identifiers have in BiGG, VMH, KEGG or MetaCyc, so a group may be only a fragment of its pathway.

- LL-2,6-Diaminoheptanedioate + 2-Oxoglutarate <=> L-glutamate(1-) + Water + proton + 2,3,4,5-Tetrahydrodipicolinate in the cytosol. L,L-diaminopimelate aminotransferase (EC 2.6.1.83), no gene assigned.
- 2,3-Dihydrodipicolinate + proton + Nicotinamide adenine dinucleotide phosphate - reduced <=> Nicotinamide adenine dinucleotide phosphate + 2,3,4,5-Tetrahydrodipicolinate in the cytosol. Dihydrodipicolinate reductase (NADPH), reversible (EC 1.3.1.26), no gene assigned.
- N2-Acetyl-L-aminoadipyl-delta-phosphate + Nicotinamide adenine dinucleotide phosphate - reduced => N2-Acetyl-L-aminoadipate semialdehyde + Nicotinamide adenine dinucleotide phosphate + hydrogenphosphate in the cytosol. Lysine biosynthesis AAA pathway 2/AcetylCoA to Lysine, encoded by g.2572.peg.867.
- L-2-Amino-6-oxopimelate => Water + proton + 2,3,4,5-Tetrahydrodipicolinate in the cytosol. L-2-Amino-6-oxopimelate conversion to 2,3,4,5-Tetrahydrodipicolinate (spontaneous), encoded by Unknown.